AGORA2 Lactobacillus plantarum UCMA 3037: Glutamate metabolism
Organism: Lactobacillus plantarum UCMA 3037
6 reactions and 7 genes.
Reactions are grouped by the subsystem they have in other AGORA2 strains.

reaction | equation | compartment | EC | gene rule | PMID
glutamate racemase | D-Glutamate <=> L-glutamate | cytoplasm | 5.1.1.3 | 1284223.3.1061.peg | -
L-Alanine Transaminase | 2-Oxoglutarate + L-alanine <=> L-glutamate + Pyruvate | cytoplasm | 2.6.1.2 | - | -
ATP:L-glutamate 1-phosphotransferase | ATP + L-glutamate + proton <=> ADP + L-Glutamyl 1-phosphate | cytoplasm | - | H073_RS08205 or C7M33_RS09490 | -
Glutamine Synthetase | ATP + L-glutamate + Ammonium => ADP + L-glutamine + proton + hydrogenphosphate | cytoplasm | 6.3.1.2 | 1284223.3.568_18.peg | -
Glutamate Decarboxylase | L-glutamate + proton => 4-Aminobutanoate + Carbon dioxide | cytoplasm | 4.1.1.15 | H073_RS06060 or WP_003645531.1 | -
glutamate dehydrogenase (NADP) | L-glutamate + Water + Nicotinamide adenine dinucleotide phosphate <=> 2-Oxoglutarate + proton + Nicotinamide adenine dinucleotide phosphate - reduced + Ammonium | cytoplasm | 1.4.1.4 | 1284223.3.2428_8.peg | -